lane122s000541_shovill (franciscozorrilla/soil_auxo): Cysteine Metabolism
Organism: an organism or community that the file does not name
14 reactions and 19 genes.
The model file names no subsystems; reactions are grouped by the subsystem or pathway that their identifiers have in BiGG, VMH, KEGG or MetaCyc, so a group may be only a fragment of its pathway.

1. Adenylyl-sulfate kinase (ADSK), EC 2.7.1.25
   Adenosine 5'-phosphosulfate + ATP -> ADP + H+ + 3'-Phosphoadenylyl sulfate  (cytosol)
   Genes: contig00003_341

2. Phosphoadenylyl-sulfate reductase (thioredoxin) (PAPSR), EC 1.8.4.8
   3'-Phosphoadenylyl sulfate + Reduced thioredoxin -> 2 H+ + Adenosine 3',5'-bisphosphate + Sulfite + Oxidized thioredoxin  (cytosol)
   Genes: contig00001_1024 or contig00003_343 or contig00006_122 or contig00007_107 or contig00010_89

3. Alanyl aminopeptidase (cys-gly) (AMPTASECG), EC 3.4.11.1, 3.4.11.2, 3.4.11.23, 3.4.13.-, 3.4.13.18
   Cys Gly + H2O -> L-Cysteine + Glycine  (cytosol)
   Genes: contig00001_687 or contig00002_41 or contig00010_28

4. Cysteine Desulfhydrase (CYSDS), EC 4.4.1.1, 4.4.1.28, 4.4.1.8
   L-Cysteine + H2O -> Hydrogen sulfide + Ammonium + Pyruvate  (cytosol)
   Genes: contig00001_984 or contig00002_721

5. Cysteine synthase (CYSS), EC 2.5.1.47, 2.5.1.65
   O-Acetyl-L-serine + Hydrogen sulfide -> Acetate + L-Cysteine + H+  (cytosol)
   Genes: contig00002_517 or contig00004_20

6. Cysteine desulfurase (CYSDSF)
   L-Cysteine <-> L-Alanine + Sulfur  (cytosol)
   Genes: contig00001_979

7. Cysteine transaminase (CYSTA), EC 2.6.1.1, 2.6.1.3
   2-Oxoglutarate + L-Cysteine -> L-Glutamate + Mercaptopyruvate  (cytosol)

8. 3-mercaptopyruvate sulfurtransferase (MCPST), EC 2.8.1.2
   Hydrogen cyanide + Mercaptopyruvate -> H+ + Pyruvate + Thiocyanate  (cytosol)
   Genes: contig00003_192

9. Cysteine synthase (CYSS_2), EC 2.5.1.47, 2.5.1.65
   O-Acetyl-L-serine + Hydrogen sulfide -> Acetate + L-Cysteine + H+  (cytosol)
   Genes: contig00026_41

10. D-cysteine desulfhydrase (CYSDDS), EC 4.4.1.15
   D-Cysteine + H2O -> Hydrogen sulfide + Ammonium + Pyruvate  (cytosol)
   Genes: contig00002_721

11. Serine O-acetyltransferase (SERAT), EC 2.3.1.30
   Acetyl-CoA + L-Serine <-> O-Acetyl-L-serine + CoA  (cytosol)
   Genes: contig00010_134 or contig00022_12

12. Cysteine synthase  Thiosulfate (AHSERL4), EC 2.5.1.47, 2.5.1.49, 4.2.99.8
   O-Acetyl-L-serine + Reduced thioredoxin + Thiosulfate -> Acetate + L-Cysteine + H+ + Sulfite + Oxidized thioredoxin  (cytosol)
   Genes: contig00026_41

13. O-acetyl-L-serine sulfhydrylase (SLCYSS), EC 2.5.1.47
   O-Acetyl-L-serine + Thiosulfate -> Acetate + S-Sulfo-L-cysteine  (cytosol)
   Genes: contig00001_555 or contig00026_41

14. S-sulfo-L-cysteine sulfite lyase (SCYSSL)
   2 Reduced glutathione + S-Sulfo-L-cysteine -> L-Cysteine + Oxidized glutathione + H+ + Sulfite  (cytosol)